One subsystem of EMBL GEMs Prevotella salivae DSM 15606, a genome-scale metabolic model of Prevotella salivae DSM 15606: 3 reactions and 3 genes.
The model file names no subsystems; reactions are grouped by the subsystem or pathway that their identifiers have in BiGG, VMH, KEGG or MetaCyc, so a group may be only a fragment of its pathway.

1. DCMP deaminase, EC 3.5.4.12
   DCMP + H+ + H2O <=> DUMP + Ammonium  (cytosol)
   Genes: WP_007134144.1

2. ITP:cytidine 5'-phosphotransferase, EC 2.7.1.48
   Cytidine + ITP => CMP + H+ + IDP  (cytosol)
   Genes: WP_007135539.1

3. Uridine kinase (ITP:Uridine), EC 2.7.1.48
   ITP + Uridine => H+ + IDP + UMP  (cytosol)
   Genes: WP_007135013.1 or WP_007135539.1

Genes: WP_007134144.1, WP_007135539.1, WP_007135013.1

Subsystem: Pyrimidine metabolism